Path2Models BMID000000140384: Benzoxazinoid biosynthesis
Organism: Mycobacterium africanum (strain GM041182)
1 reaction and 3 genes.
The model assigns no subsystems; reactions are grouped by the KEGG pathway of their KEGG reaction, so a group may be only a fragment of its pathway. Arrows are two-way because the pipeline did not curate directions.

1. (1S,2R)-1-C-(indol-3-yl)glycerol 3-phosphate D-glyceraldehyde-3-phosphate-lyase (MNXR5141_i), EC 4.1.2.8, 4.2.1.20
   indole + D-glyceraldehyde 3-phosphate <=> (1S,2R)-1-C-(indol-3-yl)glycerol 3-phosphate(2-)  (intracellular)
   Genes: MAF_16250 or MetaCyc_GJCK_1640_MONOMER or MetaCyc_GJCK_1641_MONOMER

Genes: MAF_16250, MetaCyc_GJCK_1640_MONOMER, MetaCyc_GJCK_1641_MONOMER